Cardiolipin Biosynthesis CL(10:0/17:0/a-21:0/i-24:0) (SMP0178514)

Organism: Homo sapiens
Category: Metabolic

Reactions among these elements:
1. Dihydroxyacetone phosphate + NADH => Glycerol 3-phosphate + NAD; catalysed by Glycerol-3-phosphate dehydrogenase [NAD(+)], cytoplasmic (GPD1)
2. Decanoyl-CoA + Glycerol 3-phosphate => Coenzyme A + LysoPA(10:0/0:0); catalysed by Glycerol-3-phosphate acyltransferase (GPAM), glycerol-3-phosphate acyltransferase
3. LysoPA(10:0/0:0) + Heptadecanoyl-CoA => Coenzyme A + PA(10:0/17:0); catalysed by 1-Acyl-sn-glycerol-3-phosphate acyltransferase epsilon

Proteins:
Glycerol-3-phosphate dehydrogenase [NAD(+)], cytoplasmic (GPD1, P21695); 1-Acyl-sn-glycerol-3-phosphate acyltransferase epsilon (AGPAT5, Q9NUQ2); Phosphatidate cytidylyltransferase 2 (CDS2, O95674); CDP-diacylglycerol--glycerol-3-phosphate 3-phosphatidyltransferase, mitochondrial (PGS1, Q32NB8); Phosphatidylglycerophosphatase and protein-tyrosine phosphatase 1 (PTPMT1, Q8WUK0); Cardiolipin synthase (CRLS1, Q9UJA2); Glycerol-3-phosphate acyltransferase

Genes in the diagram:
GPAM

Metabolites:
CDP-DG(a-21:0/i-24:0); Coenzyme A; Cytidine monophosphate; Cytidine triphosphate; Decanoyl-CoA; Dihydroxyacetone phosphate; Glycerol 3-phosphate; Heptadecanoyl-CoA; Hydrogen Ion; LysoPA(10:0/0:0); NAD; NADH; PA(10:0/17:0); PG(16:0/16:0); Phosphate; Pyrophosphate; Water

Summary:
Cardiolipin (CL) is an important component of the inner mitochondrial membrane where it constitutes about 20% of the total lipid composition. It is essential for the optimal function of numerous enzymes that are involved in mitochondrial energy metabolism (Wikipedia). Cardiolipin biosynthesis occurs mainly in the mitochondria, but there also exists an alternative synthesis route for CDP-diacylglycerol that takes place in the endoplasmic reticulum. This second route may supplement this pathway. All membrane-localized enzymes are coloured dark green in the image. First, dihydroxyacetone phosphate (or glycerone phosphate) from glycolysis is used by the cytosolic enzyme glycerol-3-phosphate dehydrogenase [NAD(+)] to synthesize sn-glycerol 3-phosphate. Second, the mitochondrial outer membrane enzyme glycerol-3-phosphate acyltransferase esterifies an acyl-group to the sn-1 position of sn-glycerol 3-phosphate to form 1-acyl-sn-glycerol 3-phosphate (lysophosphatidic acid or LPA). Third, the enzyme 1-acyl-sn-glycerol-3-phosphate acyltransferase converts LPA into phosphatidic acid (PA or 1,2-diacyl-sn-glycerol 3-phosphate) by esterifying an acyl-group to the sn-2 position of the glycerol backbone. PA is then transferred to the inner mitochondrial membrane to continue cardiolipin synthesis. Fourth, magnesium-dependent phosphatidate cytidylyltransferase catalyzes the conversion of PA into CDP-diacylglycerol. Fifth, CDP-diacylglycerol--glycerol-3-phosphate 3-phosphatidyltransferase synthesizes phosphatidylglycerophosphate (PGP). Sixth, phosphatidylglycerophosphatase and protein-tyrosine phosphatase dephosphorylates PGP to form phosphatidylglycerol (PG). Last, cardiolipin synthase catalyzes the synthesis of cardiolipin by transferring a phosphatidyl group from a second CDP-diacylglycerol to PG. It requires a divalent metal cation cofactor.

References:
PMID 16678169, PMID 21173190, PMID 22409430, PMID 16460752, PMID 24549054, PMID 7772607, PMID 14702039, PMID 17974005